Gut microbiome atlas model msp_0498: Reactions with no subsystem (part 3 of 3)
Organism: Ruminococcus sp. CAG:488 (metagenomic species pangenome msp_0498)
461 reactions.

reaction | equation | compartment | EC | gene rule | PMID
rxn08296: diacylglycerol kinase (n-C14:1) | ATP + 1,2-Diacyl-sn-glycerol ditetradec-7-enoyl => ADP + 1,2-ditetradec-7-enoyl-sn-glycerol 3-phosphate | cytosol | 2.7.1.107 | - | -
rxn08297: diacylglycerol kinase (n-C16:0) | ATP + 1,2-Diacyl-sn-glycerol dihexadecanoyl => ADP + 1,2-dihexadecanoyl-sn-glycerol 3-phosphate | cytosol | 2.7.1.107 | - | -
rxn08298: diacylglycerol kinase (n-C16:1) | ATP + 1,2-Diacyl-sn-glycerol dihexadec-9-enoyl => ADP + 1,2-dihexadec-9-enoyl-sn-glycerol 3-phosphate | cytosol | 2.7.1.107 | - | -
rxn08299: diacylglycerol kinase (n-C18:0) | ATP + 1,2-Diacyl-sn-glycerol dioctadecanoyl => ADP + 1,2-dioctadecanoyl-sn-glycerol 3-phosphate | cytosol | 2.7.1.107 | - | -
rxn08300: diacylglycerol kinase (n-C18:1) | ATP + 1,2-Diacyl-sn-glycerol dioctadec-11-enoyl => ADP + 1,2-dioctadec-11-enoyl-sn-glycerol 3-phosphate | cytosol | 2.7.1.107 | - | -
rxn08448: fatty-acid-CoA ligase (decanoate transport via vectoral Co-A coupling) | ATP + CoA + H+ + Decanoate => PPi + AMP + Decanoyl-CoA | cytosol | 6.2.1.3 | - | -
rxn08456: fatty-acid-CoA ligase (hexanoate transport via vectoral Co-A coupling) | ATP + CoA + H+ + Hexanoate => PPi + AMP + Hexanoyl-CoA | cytosol | 6.2.1.3 | - | -
rxn08457: fatty-acid-CoA ligase (octanoate transport via vectoral Co-A coupling) | ATP + CoA + H+ + octanoate => PPi + AMP + Octanoyl-CoA | cytosol | 6.2.1.3 | - | -
rxn08668: Glycerophosphodiester phosphodiesterase (Glycerophosphoserine) | H2O + Glycerophosphoserine => L-Serine + Glycerol-3-phosphate | cytosol | 3.1.4.46 | - | -
rxn08792: L-Lactate dehydrogenase (ubiquinone) | L-Lactate + Ubiquinone-8 => Pyruvate + Ubiquinol-8 | cytosol | 1.1.2.3 | - | -
rxn08793: L-Lactate dehydrogenase (menaquinone) | L-Lactate + Menaquinone 8 => Pyruvate + Menaquinol 8 | cytosol | 1.1.2.3 | - | -
rxn08803: Lysophospholipase L1 (2-acylglycerophosphoethanolamine, n-C12:0) (periplasm) | H2O + 1-Acyl-sn-glycero-3-phosphoethanolamine dodecanoyl => H+ + Glycerophosphoethanolamine + ddca | cytosol | 3.1.1.5 | - | -
rxn08804: Lysophospholipase L1 (2-acylglycerophosphoethanolamine, n-C14:0) (periplasm) | H2O + 1-Acyl-sn-glycero-3-phosphoethanolamine tetradecanoyl => H+ + Glycerophosphoethanolamine + Myristic acid | cytosol | 3.1.1.5 | - | -
rxn08805: Lysophospholipase L1 (2-acylglycerophosphoethanolamine, n-C14:1) (periplasm) | H2O + 1-Acyl-sn-glycero-3-phosphoethanolamine tetradec-7-enoyl => H+ + Glycerophosphoethanolamine + tetradecenoate | cytosol | 3.1.1.5 | - | -
rxn08806: Lysophospholipase L1 (2-acylglycerophosphoethanolamine, n-C16:0) (periplasm) | H2O + 1-Acyl-sn-glycero-3-phosphoethanolamine hexadecanoyl => H+ + Palmitate + Glycerophosphoethanolamine | cytosol | 3.1.1.5 | - | -
rxn08807: Lysophospholipase L1 (2-acylglycerophosphoethanolamine, n-C16:1) (periplasm) | H2O + 1-Acyl-sn-glycero-3-phosphoethanolamine hexadec-9-enoyl => H+ + Glycerophosphoethanolamine + hexadecenoate | cytosol | 3.1.1.5 | - | -
rxn08808: Lysophospholipase L1 (2-acylglycerophosphoethanolamine, n-C18:0) (periplasm) | H2O + H+ + L-2-Lysophosphatidylethanolamine => Glycerophosphoethanolamine + ocdca | cytosol | 3.1.1.5 | - | -
rxn08809: Lysophospholipase L1 (2-acylglycerophosphoethanolamine, n-C18:1) (periplasm) | H2O + L-2-Lysophosphatidylethanolamine => H+ + Glycerophosphoethanolamine + octadecenoate | cytosol | 3.1.1.5 | - | -
rxn08810: Lysophospholipase L1 (2-acylglycerophosphoglycerol, n-C12:0) (periplasm) | H2O + 1-Acyl-sn-glycero-3-phosphoglycerol dodecanoyl => H+ + ddca + Glycerophosphoglycerol | cytosol | 3.1.1.5 | - | -
rxn08669: Glycerophosphodiester phosphodiesterase (Glycerophosphoglycerol) | H2O + Glycerophosphoglycerol => Glycerol-3-phosphate + Glycerol | cytosol | 3.1.4.46 | - | -
rxn08811: Lysophospholipase L1 (2-acylglycerophosphoglycerol, n-C14:0) (periplasm) | H2O + 1-Acyl-sn-glycero-3-phosphoglycerol tetradecanoyl => H+ + Glycerophosphoglycerol + Myristic acid | cytosol | 3.1.1.5 | - | -
rxn08812: Lysophospholipase L1 (2-acylglycerophosphoglycerol, n-C14:1) (periplasm) | H2O + 1-Acyl-sn-glycero-3-phosphoglycerol tetradec-7-enoyl => H+ + Glycerophosphoglycerol + tetradecenoate | cytosol | 3.1.1.5 | - | -
rxn08813: Lysophospholipase L1 (2-acylglycerophosphoglycerol, n-C16:0) (periplasm) | H2O + 1-Acyl-sn-glycero-3-phosphoglycerol hexadecanoyl => H+ + Palmitate + Glycerophosphoglycerol | cytosol | 3.1.1.5 | - | -
rxn08814: Lysophospholipase L1 (2-acylglycerophosphoglycerol, n-C16:1) (periplasm) | H2O + 1-Acyl-sn-glycero-3-phosphoglycerol hexadec-9-enoyl => H+ + Glycerophosphoglycerol + hexadecenoate | cytosol | 3.1.1.5 | - | -
rxn08815: Lysophospholipase L1 (2-acylglycerophosphoglycerol, n-C18:0) (periplasm) | H2O + 1-Acyl-sn-glycero-3-phosphoglycerol octadecanoyl => H+ + ocdca + Glycerophosphoglycerol | cytosol | 3.1.1.5 | - | -
rxn08816: Lysophospholipase L1 (2-acylglycerophosphoglycerol, n-C18:1) (periplasm) | H2O + 1-Acyl-sn-glycero-3-phosphoglycerol octadec-11-enoyl => H+ + Glycerophosphoglycerol + octadecenoate | cytosol | 3.1.1.5 | - | -
rxn08817: Lysophospholipase L2 (2-acylglycerophosphotidate, n-C12:0) | H2O + 2-dodecanoyl-sn-glycerol 3-phosphate => H+ + Glycerol-3-phosphate + ddca | cytosol | 3.1.1.5 | - | -
rxn08818: Lysophospholipase L2 (2-acylglycerophosphotidate, n-C14:0) | H2O + 2-tetradecanoyl-sn-glycerol 3-phosphate => H+ + Glycerol-3-phosphate + Myristic acid | cytosol | 3.1.1.5 | - | -
rxn08819: Lysophospholipase L2 (2-acylglycerophosphotidate, n-C14:1) | H2O + 2-tetradec-7-enoyl-sn-glycerol 3-phosphate => H+ + Glycerol-3-phosphate + tetradecenoate | cytosol | 3.1.1.5 | - | -
rxn08820: Lysophospholipase L2 (2-acylglycerophosphotidate, n-C16:0) | H2O + 2-hexadecanoyl-sn-glycerol 3-phosphate => H+ + Glycerol-3-phosphate + Palmitate | cytosol | 3.1.1.5 | - | -
rxn08821: Lysophospholipase L2 (2-acylglycerophosphotidate, n-C16:1) | H2O + 2-hexadec-9-enoyl-sn-glycerol 3-phosphate => H+ + Glycerol-3-phosphate + hexadecenoate | cytosol | 3.1.1.5 | - | -
rxn08822: Lysophospholipase L2 (2-acylglycerophosphotidate, n-C18:0) | H2O + 2-octadecanoyl-sn-glycerol 3-phosphate => H+ + Glycerol-3-phosphate + ocdca | cytosol | 3.1.1.5 | - | -
rxn08823: Lysophospholipase L2 (2-acylglycerophosphotidate, n-C18:1) | H2O + 2-octadec-11-enoyl-sn-glycerol 3-phosphate => H+ + Glycerol-3-phosphate + octadecenoate | cytosol | 3.1.1.5 | - | -
rxn08838: Lysophospholipase L2 (2-acylglycerophosphoethanolamine, n-C12:0) | H2O + 2-Acyl-sn-glycero-3-phosphoethanolamine dodecanoyl => H+ + Glycerophosphoethanolamine + ddca | cytosol | 3.1.1.5 | - | -
rxn08839: Lysophospholipase L2 (2-acylglycerophosphoethanolamine, n-C14:0) | H2O + 2-Acyl-sn-glycero-3-phosphoethanolamine tetradecanoyl => H+ + Glycerophosphoethanolamine + Myristic acid | cytosol | 3.1.1.5 | - | -
rxn08840: Lysophospholipase L2 (2-acylglycerophosphoethanolamine, n-C14:1) | H2O + 2-Acyl-sn-glycero-3-phosphoethanolamine tetradec-7-enoyl => H+ + Glycerophosphoethanolamine + tetradecenoate | cytosol | 3.1.1.5 | - | -
rxn08841: Lysophospholipase L2 (2-acylglycerophosphoethanolamine, n-C16:0) | H2O + 2-Acyl-sn-glycero-3-phosphoethanolamine (n-C16:0) => H+ + Palmitate + Glycerophosphoethanolamine | cytosol | 3.1.1.5 | - | -
rxn08842: Lysophospholipase L2 (2-acylglycerophosphoethanolamine, n-C16:1) | H2O + 2-Acyl-sn-glycero-3-phosphoethanolamine hexadec-9-enoyl => H+ + Glycerophosphoethanolamine + hexadecenoate | cytosol | 3.1.1.5 | - | -
rxn08843: Lysophospholipase L2 (2-acylglycerophosphoethanolamine, n-C18:0) | H2O + 2-Acyl-sn-glycero-3-phosphoethanolamine (n-C18:0) => H+ + Glycerophosphoethanolamine + ocdca | cytosol | 3.1.1.5 | - | -
rxn08844: Lysophospholipase L2 (2-acylglycerophosphoethanolamine, n-C18:1) | H2O + 2-Acyl-sn-glycero-3-phosphoethanolamine octadec-11-enoyl => H+ + Glycerophosphoethanolamine + octadecenoate | cytosol | 3.1.1.5 | - | -
rxn08845: Lysophospholipase L2 (2-acylglycerophosphoglycerol, n-C12:0) | H2O + 2-Acyl-sn-glycero-3-phosphoglycerol dodecanoyl => H+ + ddca + Glycerophosphoglycerol | cytosol | 3.1.1.5 | - | -
rxn08846: Lysophospholipase L2 (2-acylglycerophosphoglycerol, n-C14:0) | H2O + 2-Acyl-sn-glycero-3-phosphoglycerol tetradecanoyl => H+ + Glycerophosphoglycerol + Myristic acid | cytosol | 3.1.1.5 | - | -
rxn08847: Lysophospholipase L2 (2-acylglycerophosphoglycerol, n-C14:1) | H2O + 2-Acyl-sn-glycero-3-phosphoglycerol tetradec-7-enoyl => H+ + Glycerophosphoglycerol + tetradecenoate | cytosol | 3.1.1.5 | - | -
rxn08848: Lysophospholipase L2 (2-acylglycerophosphoglycerol, n-C16:0) | H2O + 2-Acyl-sn-glycero-3-phosphoglycerol hexadecanoyl => H+ + Palmitate + Glycerophosphoglycerol | cytosol | 3.1.1.5 | - | -
rxn08849: Lysophospholipase L2 (2-acylglycerophosphoglycerol, n-C16:1) | H2O + 2-Acyl-sn-glycero-3-phosphoglycerol hexadec-9-enoyl => H+ + Glycerophosphoglycerol + hexadecenoate | cytosol | 3.1.1.5 | - | -
rxn08850: Lysophospholipase L2 (2-acylglycerophosphoglycerol, n-C18:0) | H2O + 2-Acyl-sn-glycero-3-phosphoglycerol octadecanoyl => H+ + ocdca + Glycerophosphoglycerol | cytosol | 3.1.1.5 | - | -
rxn08851: Lysophospholipase L2 (2-acylglycerophosphoglycerol, n-C18:1) | H2O + 2-Acyl-sn-glycero-3-phosphoglycerol octadec-11-enoyl => H+ + Glycerophosphoglycerol + octadecenoate | cytosol | 3.1.1.5 | - | -
rxn08857: Lysyl-tRNA synthetase | ATP + L-Lysine + H+ + tRNA(Lys) => PPi + AMP + L-Lysine-tRNA (Lys) | cytosol | 6.1.1.6 | - | -
rxn08926: murein L,D-carboxypeptidase (murein5px4p) (periplasm) | H2O + two disacharide linked murein units, pentapeptide crosslinked tetrapeptide (A2pm->D-ala) (middle of chain) <=> Ala-Ala + two disacharide linked murein units, tripeptide crosslinked tetrapeptide (A2pm->D-ala) (middle of chain) | cytosol | 3.4.17.13 | - | -
rxn08928: murein L,D-carboxypeptidase (murein5p5p) (periplasm) | H2O + two linked disacharide pentapeptide murein units (uncrosslinked, middle of chain) <=> Ala-Ala + two linked disacharide pentapeptide and tripeptide murein units (uncrosslinked, middle of chain) | cytosol | 3.4.17.13 | - | -
rxn08930: murein L,D-carboxypeptidase (murein5px3p) (periplasm) | H2O + two disacharide linked murein units, pentapeptide corsslinked tripeptide (A2pm->A2pm) (middle of chain) <=> Ala-Ala + two disacharide linked murein units, tripeptide crosslinked tripeptide (A2pm->A2pm) (middle of chain) | cytosol | 3.4.17.13 | - | -
rxn09010: 5'-nucleotidase (dIMP) | H2O + dIMP => Phosphate + H+ + Deoxyinosine | cytosol | 3.1.3.5 | - | -
rxn09016: Nucleoside triphosphate tripolyhydrolase | H2O + GTP => H+ + Guanosine + Triphosphate | cytosol | 3.1.5.1 | - | -
rxn09176: polyphosphate kinase | ATP + Phosphate + H+ <=> ADP + PPi | cytosol | 2.7.4.1 | - | -
rxn09197: Phosphatidylserine decarboxylase (n-C12:0) | 2 H+ + phosphatidylserine didodecanoyl <=> CO2 + phosphatidylethanolamine didodecanoyl | cytosol | 4.1.1.65 | - | -
rxn09198: Phosphatidylserine decarboxylase (n-C14:0) | 2 H+ + phosphatidylserine ditetradecanoyl <=> CO2 + phosphatidylethanolamine ditetradecanoyl | cytosol | 4.1.1.65 | - | -
rxn09199: Phosphatidylserine decarboxylase (n-C14:1) | 2 H+ + phosphatidylserine ditetradec-7-enoyl <=> CO2 + phosphatidylethanolamine ditetradec-7-enoyl | cytosol | 4.1.1.65 | - | -
rxn09200: Phosphatidylserine decarboxylase (n-C16:0) | 2 H+ + phosphatidylserine dihexadecanoyl <=> CO2 + phosphatidylethanolamine dihexadecanoyl | cytosol | 4.1.1.65 | - | -
rxn09201: Phosphatidylserine decarboxylase (n-C16:1) | 2 H+ + phosphatidylserine dihexadec-9-enoyl <=> CO2 + phosphatidylethanolamine dihexadec-9enoyl | cytosol | 4.1.1.65 | - | -
rxn09202: Phosphatidylserine decarboxylase (n-C18:0) | 2 H+ + phosphatidylserine dioctadecanoyl <=> CO2 + phosphatidylethanolamine dioctadecanoyl | cytosol | 4.1.1.65 | - | -
rxn09203: Phosphatidylserine decarboxylase (n-C18:1) | 2 H+ + phosphatidylserine dioctadec-11-enoyl <=> CO2 + phosphatidylethanolamine dioctadec-11-enoyl | cytosol | 4.1.1.65 | - | -
rxn09341: UDP-N-acetyl-D-glucosamine pyrophosphohydrolase (periplasm) | H2O + UDP-N-acetylglucosamine => UMP + N-Acetyl-D-glucosamine1-phosphate | cytosol | 3.6.1.45 | - | -
rxn08038: N-acetyl-D-glucosamine 1-phosphatase (periplasm) | H2O + N-Acetyl-D-glucosamine1-phosphate => Phosphate + H+ + N-Acetyl-D-glucosamine | cytosol | 3.1.3.10 | - | -
rxn09348: UDPgalactose pyrophosphohydrolase | H2O + UDP-galactose => UMP + D-Galactose 1-phosphate | cytosol | 3.6.1.45 | - | -
rxn09355: UDP-D-glucuronate pyrophosphohydrolase (periplasm) | H2O + UDPglucuronate => UMP + D-Glucuronate 1-phosphate | cytosol | 3.6.1.45 | - | -
rxn09395: L-sorbitol dehydrogenase (L-sorbose-producing) | NADH + H+ + L-Sorbose => NAD + D-Gulitol | cytosol | 1.1.1.14 | - | -
rxn09399: 1,4-alpha-glucan branching enzyme | Amylose <=> Glycogen | cytosol | 2.4.1.18 | - | -
rxn05740: cpd00155 phosphorylase | Phosphate + H+ + Glycogen <=> Glucose-1-phosphate + glycogen(n-1) | cytosol | 2.4.1.1 | - | -
rxn10363: glycogen phosphorylase | Phosphate + H+ + branching glycogen <=> Glucose-1-phosphate + glycogen(n-1)branch | cytosol | 2.4.1.1 | - | -
rxn08615: glycogen synthase (ADPGlc) | ADPglucose + glycogen(n-1) <=> ADP + Glycogen | cytosol | 2.4.1.21 | - | -
rxn08605: 1,4-alpha-glucan branching enzyme (glycogen -> bglycogen) | Glycogen <=> branching glycogen | cytosol | 2.4.1.18 | - | -
rxn09398: glycogen synthase (UDPGlc) | UDP-glucose + glycogen(n-1) <=> UDP + Glycogen | cytosol | 2.4.1.11 | - | -
rxn09412: glutamate-5-semialdehyde dehydrogenase | NADH + L-Glutamyl 5-phosphate <=> NAD + Phosphate + L-Glutamate5-semialdehyde | cytosol | 1.2.1.41 | - | -
rxn09445: fatty-acid--CoA ligase (n-C26:0), peroxisomal | ATP + CoA + H+ + hexacosanoate => PPi + AMP + Hexacosanoyl-CoA | cytosol | 6.2.1.3 | - | -
rxn09446: fatty-acid--CoA ligase (n-C24:0), peroxisomal | ATP + CoA + H+ + tetracosanoate => PPi + AMP + Lignoceroyl-CoA | cytosol | 6.2.1.3 | - | -
rxn09447: fatty-acid--CoA ligase (octadecynoate) | ATP + CoA + H+ + octadecynoate => PPi + AMP + Octadecynoyl-CoA | cytosol | 6.2.1.3 | - | -
rxn09531: biotin synthase | S + Dethiobiotin => 2 H+ + BIOT | cytosol | 2.8.1.6 | - | -
rxn09633: 4-amino-5-hydroxymethyl-2-methylpyrimidine synthetase | AIR => Phosphate + Glycolaldehyde + Toxopyrimidine | cytosol | - | - | -
rxn09888: cytosine 5-methyltransferase | S-Adenosyl-L-methionine + Cytosine => S-Adenosyl-homocysteine + H+ + 5-Methylcytosine | cytosol | 2.1.1.37 | - | -
rxn09952: alpha-amylase | Starch <=> Dextrin | cytosol | 3.2.1.1 | - | -
rxn09988: alpha-N-arabinofuranosidase | 2 H2O + Arabinan <=> 3 L-Arabinose | cytosol | 3.2.1.55 | - | -
rxn09992: Salicin 6-phosphate glucohydrolase | H2O + Salicin-6P => D-glucose-6-phosphate + Saligenin | cytosol | 3.2.1.86 | - | -
rxn09995: xylan 1,4-beta-xylosidase | H2O + 1,4-beta-D-Xylan <=> Xylose | cytosol | 3.2.1.37 | - | -
rxn10019: fatty-acid--CoA ligase (Iso-C16:1) | ATP + CoA + Fatty acid (Iso-C16:1) => PPi + AMP + Iso-C16:1 CoA | cytosol | 6.2.1.3 | - | -
rxn10020: fatty-acid--CoA ligase (anteiso-C17:1) | ATP + CoA + Fatty acid (Anteiso-C17:1) => PPi + AMP + Anteiso-C17:1 CoA | cytosol | 6.2.1.3 | - | -
rxn10021: fatty-acid--CoA ligase (Iso-C17:1) | ATP + CoA + Fatty acid (Iso-C17:1) => PPi + AMP + Iso-C17:1 CoA | cytosol | 6.2.1.3 | - | -
rxn10054: dCMP deaminase (CMP) | H2O + CMP + H+ => NH3 + UMP | cytosol | 3.5.4.12 | - | -
rxn10056: NAD kinase (GTP) | NAD + GTP => NADP + GDP | cytosol | 2.7.1.23 | - | -
rxn10058: NAD kinase (dGTP) | NAD + dGTP => NADP + dGDP | cytosol | 2.7.1.23 | - | -
rxn10060: NAD kinase (dTTP) | NAD + TTP => NADP + dTDP | cytosol | 2.7.1.23 | - | -
rxn10091: cob(I)alamin adenosyltransferase | H2O + ATP + Cbl <=> Phosphate + PPi + Calomide | cytosol | 2.5.1.17 | - | -
rxn10110: Phosphatidylserine decarboxylase (Ecoli) | H+ + phosphatidylserine (Ecoli) => CO2 + Phosphatidylethanolamine (Ecoli) | cytosol | 4.1.1.65 | - | -
rxn10192: CDP-glycerol:poly(glycerophosphate) glycerophosphotransferase | 45 CDPglycerol + N-Acetyl-beta-D-mannosaminyl-1,4-N-acetyl-D- glucosaminyldiphosphoundecaprenol => 45 CMP + Prenol-45n teichoic acid | cytosol | 2.7.8.12 | - | -
rxn10193: Poly(glycerol-phosphate) alpha-glucosyltransferase | 45 UDP-glucose + Prenol-45n teichoic acid => 45 UDP + Prenol-45n teichoic acid-glucose substituted | cytosol | 2.4.1.52 | - | -
rxn10232: isoheptadecanoyl-phosphatidylserine decarboxylase | CO2 + Diisoheptadecanoylphosphatidylethanolamine => 2 H+ + Diisoheptadecanoylphosphatidylserine | cytosol | 4.1.1.65 | - | -
rxn10233: anteisoheptadecanoyl-phosphatidylserine decarboxylase | CO2 + Dianteisoheptadecanoylphosphatidylethanolamine => 2 H+ + Dianteisoheptadecanoylphosphatidylserine | cytosol | 4.1.1.65 | - | -
rxn10234: isotetradecanoyl-phosphatidylserine decarboxylase | CO2 + Diisotetradecanoylphosphatidylethanolamine => 2 H+ + Diisotetradecanoylphosphatidylserine | cytosol | 4.1.1.65 | - | -
rxn10235: isopentadecanoyl-phosphatidylserine decarboxylase | CO2 + Diisopentadecanoylphosphatidylethanolamine => 2 H+ + Diisopentadecanoylphosphatidylserine | cytosol | 4.1.1.65 | - | -
rxn10236: anteisopentadecanoyl-phosphatidylserine decarboxylase | CO2 + Dianteisopentadecanoylphosphatidylethanolamine => 2 H+ + Dianteisopentadecanoylphosphatidylserine | cytosol | 4.1.1.65 | - | -
rxn10237: isohexadecanoyl-phosphatidylserine decarboxylase | CO2 + Diisohexadecanoylphosphatidylethanolamine => 2 H+ + Diisohexadecanoylphosphatidylserine | cytosol | 4.1.1.65 | - | -
rxn10253: isoheptadecanoyl-Diacylglycerol kinase | ATP + 1,2-Diisoheptadecanoyl-sn-glycerol => ADP + 1,2-diisoheptadecanoyl-sn-glycerol 3-phosphate | cytosol | 2.7.1.107 | - | -
rxn10254: anteisoheptadecanoyl-Diacylglycerol kinase | ATP + 1,2-Dianteisoheptadecanoyl-sn-glycerol => ADP + 1,2-dianteisoheptadecanoyl-sn-glycerol 3-phosphate | cytosol | 2.7.1.107 | - | -
rxn10255: isotetradecanoyl-Diacylglycerol kinase | ATP + 1,2-Diisotetradecanoyl-sn-glycerol => ADP + 1,2-diisotetradecanoyl-sn-glycerol 3-phosphate | cytosol | 2.7.1.107 | - | -
rxn10256: isopentadecanoyl-Diacylglycerol kinase | ATP + 1,2-Diisopentadecanoyl-sn-glycerol => ADP + 1,2-diisopentadecanoyl-sn-glycerol 3-phosphate | cytosol | 2.7.1.107 | - | -
rxn10257: anteisopentadecanoyl-Diacylglycerol kinase | ATP + 1,2-Dianteisopentadecanoyl-sn-glycerol => ADP + 1,2-dianteisopentadecanoyl-sn-glycerol 3-phosphate | cytosol | 2.7.1.107 | - | -
rxn10258: isohexadecanoyl-Diacylglycerol kinase | ATP + 1,2-Diisohexadecanoyl-sn-glycerol => ADP + 1,2-diisohexadecanoyl-sn-glycerol 3-phosphate | cytosol | 2.7.1.107 | - | -
rxn10289: palmitoyl-lipoteichoic acid synthesis (n=24), linked, unsubstituted | 24 CDPglycerol + Diglucosyl-1,2 dipalmitoylglycerol => 24 CMP + Palmitoyllipoteichoic acid (n=24), linked, unsubstituted | cytosol | 2.7.8.12 | - | -
rxn10298: palmitoyl-lipoteichoic acid synthesis (n=24), linked, glucose substituted | 24 UDP-glucose + Palmitoyllipoteichoic acid (n=24), linked, unsubstituted => 24 UDP + Palmitoyllipoteichoic acid (n=24), linked, glucose substituted | cytosol | 2.4.1.52 | - | -
rxn10290: myristoyl-lipoteichoic acid synthesis (n=24), linked, unsubstituted | 24 CDPglycerol + Diglucosyl-1,2 dimyristoylglycerol => 24 CMP + Myristoyllipoteichoic acid (n=24), linked, unsubstituted | cytosol | 2.7.8.12 | - | -
rxn10299: myristoyl-lipoteichoic acid synthesis (n=24), linked, glucose substituted | 24 UDP-glucose + Myristoyllipoteichoic acid (n=24), linked, unsubstituted => 24 UDP + Myristoyllipoteichoic acid (n=24), linked, glucose substituted | cytosol | 2.4.1.52 | - | -
rxn10291: stearoyl-lipoteichoic acid synthesis (n=24), linked, unsubstituted | 24 CDPglycerol + Diglucosyl-1,2 distearoylglycerol => 24 CMP + Stearoyllipoteichoic acid (n=24), linked, unsubstituted | cytosol | 2.7.8.12 | - | -
rxn10300: stearoyl-lipoteichoic acid synthesis (n=24), linked, glucose substituted | 24 UDP-glucose + Stearoyllipoteichoic acid (n=24), linked, unsubstituted => 24 UDP + Stearoyllipoteichoic acid (n=24), linked, glucose substituted | cytosol | 2.4.1.52 | - | -
rxn10292: isoheptadecanoyl-lipoteichoic acid synthesis (n=24), linked, unsubstituted | 24 CDPglycerol + Diglucosyl-1,2 diisoheptadecanoylglycerol => 24 CMP + Isoheptadecanoyllipoteichoic acid (n=24), linked, unsubstituted | cytosol | 2.7.8.12 | - | -
rxn10301: isoheptadecanoyl-lipoteichoic acid synthesis (n=24), linked, glucose substituted | 24 UDP-glucose + Isoheptadecanoyllipoteichoic acid (n=24), linked, unsubstituted => 24 UDP + Isoheptadecanoyllipoteichoic acid (n=24), linked, glucose substituted | cytosol | 2.4.1.52 | - | -
rxn10293: anteisoheptadecanoyl-lipoteichoic acid synthesis (n=24), linked, unsubstituted | 24 CDPglycerol + Diglucosyl-1,2 dianteisoheptadecanoylglycerol => 24 CMP + Anteisoheptadecanoyllipoteichoic acid (n=24), linked, unsubstituted | cytosol | 2.7.8.12 | - | -
rxn10302: anteisoheptadecanoyl-lipoteichoic acid synthesis (n=24), linked, glucose substituted | 24 UDP-glucose + Anteisoheptadecanoyllipoteichoic acid (n=24), linked, unsubstituted => 24 UDP + Anteisoheptadecanoyllipoteichoic acid (n=24), linked, glucose substituted | cytosol | 2.4.1.52 | - | -
rxn10294: isotetradecanoyl-lipoteichoic acid synthesis (n=24), linked, unsubstituted | 24 CDPglycerol + Diglucosyl-1,2 diisotetradecanoylglycerol => 24 CMP + Isotetradecanoyllipoteichoic acid (n=24), linked, unsubstituted | cytosol | 2.7.8.12 | - | -
rxn10303: isotetradecanoyl-lipoteichoic acid synthesis (n=24), linked, glucose substituted | 24 UDP-glucose + Isotetradecanoyllipoteichoic acid (n=24), linked, unsubstituted => 24 UDP + Isotetradecanoyllipoteichoic acid (n=24), linked, glucose substituted | cytosol | 2.4.1.52 | - | -
rxn10295: isopentadecanoyl-lipoteichoic acid synthesis (n=24), linked, unsubstituted | 24 CDPglycerol + Diglucosyl-1,2 diisopentadecanoylglycerol => 24 CMP + Isopentadecanoyllipoteichoic acid (n=24), linked, unsubstituted | cytosol | 2.7.8.12 | - | -
rxn10304: isopentadecanoyl-lipoteichoic acid synthesis (n=24), linked, glucose substituted | 24 UDP-glucose + Isopentadecanoyllipoteichoic acid (n=24), linked, unsubstituted => 24 UDP + Isopentadecanoyllipoteichoic acid (n=24), linked, glucose substituted | cytosol | 2.4.1.52 | - | -
rxn10296: anteisopentadecanoyl-lipoteichoic acid synthesis (n=24), linked, unsubstituted | 24 CDPglycerol + Diglucosyl-1,2 dianteisopentadecanoylglycerol => 24 CMP + Anteisopentadecanoyllipoteichoic acid (n=24), linked, unsubstituted | cytosol | 2.7.8.12 | - | -
rxn10305: anteisopentadecanoyl-lipoteichoic acid synthesis (n=24), linked, glucose substituted | 24 UDP-glucose + Anteisopentadecanoyllipoteichoic acid (n=24), linked, unsubstituted => 24 UDP + Anteisopentadecanoyllipoteichoic acid (n=24), linked, glucose substituted | cytosol | 2.4.1.52 | - | -
rxn10297: isohexadecanoyl-lipoteichoic acid synthesis (n=24), linked, unsubstituted | 24 CDPglycerol + Diglucosyl-1,2 diisohexadecanoylglycerol => 24 CMP + Isohexadecanoyllipoteichoic acid (n=24), linked, unsubstituted | cytosol | 2.7.8.12 | - | -
rxn10306: isohexadecanoyl-lipoteichoic acid synthesis (n=24), linked, glucose substituted | 24 UDP-glucose + Isohexadecanoyllipoteichoic acid (n=24), linked, unsubstituted => 24 UDP + Isohexadecanoyllipoteichoic acid (n=24), linked, glucose substituted | cytosol | 2.4.1.52 | - | -
rxn10404: fatty-acid--CoA ligase (Iso-C14:0) | ATP + CoA + H+ + fa1 => PPi + AMP + Iso-C14:0 CoA | cytosol | 6.2.1.3 | - | -
rxn10405: fatty-acid--CoA ligase (anteiso-C15:0) | ATP + CoA + H+ + fa4 => PPi + AMP + Anteiso-C15:0 CoA | cytosol | 6.2.1.3 | - | -
rxn10406: fatty-acid--CoA ligase (Iso-C15:0) | ATP + CoA + H+ + fa3 => PPi + AMP + Iso-C15:0 CoA | cytosol | 6.2.1.3 | - | -
rxn10407: fatty-acid--CoA ligase (Iso-C16:0) | ATP + CoA + H+ + fa6 => PPi + AMP + Iso-C16:0 CoA | cytosol | 6.2.1.3 | - | -
rxn10408: fatty-acid--CoA ligase (anteiso-C17:0) | ATP + CoA + H+ + fa12 => PPi + AMP + Anteiso-C17:0 CoA | cytosol | 6.2.1.3 | - | -
rxn10409: fatty-acid--CoA ligase (Iso-C17:0) | ATP + CoA + H+ + fa11 => PPi + AMP + Iso-C17:0 CoA | cytosol | 6.2.1.3 | - | -
rxn11548: S-Adenosyl-L-methionine:tRNA (guanine-N1-)-methyltransferase | S-Adenosyl-L-methionine + tRNA guanine => S-Adenosyl-homocysteine + H+ + tRNA containing N1-methylguanine | cytosol | 2.1.1.31 | - | -
rxn11550: S-Adenosyl-L-methionine:tRNA (guanine-N7-)-methyltransferase | S-Adenosyl-L-methionine + tRNA guanine => S-Adenosyl-homocysteine + tRNA containing N7-methylguanine | cytosol | 2.1.1.33 | - | -
rxn11564: S-Adenosyl-L-methionine:tRNA (guanosine-2'-O-)-methyltransferase | S-Adenosyl-L-methionine + tRNA guanine => S-Adenosyl-homocysteine + H+ + tRNA containing 2'-O-methylguanosine | cytosol | 2.1.1.34 | - | -
rxn11599 | H2O + Penicillin G => H+ + Benzylpenicilloic acid | cytosol | 3.5.2.6 | - | -
rxn12218: ferrochelatase | Fe2+ + Protoporphyrin <=> Heme + 2 H+ | cytosol | - | - | -
rxn12778: adenine phosphoribosyltransferase | PPi + AICAR <=> PRPP + C04051 | cytosol | 2.4.2.7 | - | -
rxn12844: Gly-Cys aminopeptidase | H2O + Gly-Cys => Glycine + L-Cysteine | cytosol | 3.4.11.2 | - | -
rxn12845: Gly-Leu aminopeptidase | H2O + Gly-Leu => Glycine + L-Leucine | cytosol | 3.4.11.2 | - | -
rxn12846: Gly-Phe aminopeptidase | H2O + Gly-Phe => Glycine + L-Phenylalanine | cytosol | 3.4.11.2 | - | -
rxn12847: Gly-Try aminopeptidase | H2O + Gly-Tyr => Glycine + L-Tyrosine | cytosol | 3.4.11.2 | - | -
rxn13420: 3-Hydroxybutyryl-CoA-hydratase | H2O + Crotonyl-CoA <=> 3-Hydroxybutyryl-CoA | cytosol | - | - | -
rxn13421: 3-Hydroxybutyryl-CoA-reductase | NAD + 3-Hydroxybutyryl-CoA <=> NADH + H+ + Acetoacetyl-CoA | cytosol | - | - | -
rxn13717: D-lactate dehydrogenase | D-Lactate + Menaquinone 7 => Pyruvate + mql7 | cytosol | 1.1.2.4 | - | -
rxn13718: D-lactate dehydrogenase | D-Lactate + methylmenaquinone 7 => Pyruvate + methymenaquinol 7 | cytosol | 1.1.2.4 | - | -
rxn13719: L-Lactate dehydrogenase (menaquinone-7) | L-Lactate + Menaquinone 7 => Pyruvate + mql7 | cytosol | 1.1.2.3 | - | -
rxn13720: L-Lactate dehydrogenase (methylmenaquinone-7) | L-Lactate + methylmenaquinone 7 => Pyruvate + methymenaquinol 7 | cytosol | 1.1.2.3 | - | -
rxn13906: Spermidine dehydrogenase | 4-Aminobutanal + 1,3-Propanediamine + FADH2 => H2O + FAD + Spermidine | cytosol | - | - | -
rxn13936: Peptidoglycan subunit synthesis | 2 Undecaprenyl-diphospho-N-acetylmuramoyl--N-acetylglucosamine-L-ala-D-glu-meso-2-6-diaminopimeloyl-D-ala-D-ala => 2 H+ + 2 Bactoprenyl diphosphate + two linked disacharide pentapeptide murein units (uncrosslinked, middle of chain) | cytosol | - | - | -
rxn14093: ATP:N-acetyl-D-hexosamine 1-phosphotransferase | ATP + N-Acetyl-D-hexosamine <=> ADP + N-Acetyl-alpha-D-hexosamine 1-phosphate | cytosol | 2.7.1.162 | - | -
rxn14132: [enzyme]-S-sulfanylcysteine:tRNA-uridine sulfurtransferase(ATP-hydrolysing) | ATP + tRNA uridine + C15812 <=> PPi + AMP + C15811 + tRNA containing s2U | cytosol | 2.8.1.4 | - | -
rxn14357: GDP-mannose: D-fructose-6-phosphate 2-alpha-D-mannosyltransferase | GDP + Mannosylfructose 6-phosphate => D-fructose-6-phosphate + GDP-mannose | cytosol | 2.4.1.246 | - | -
rxn06181: ATP:[protein]-L-tyrosine O-phosphotransferase (receptor-type) | ATP + Protein tyrosine => ADP + Protein tyrosine phosphate | cytosol | 2.7.10.1, 2.7.10.2, 2.7.12.1, 2.7.12.2 | - | -
rxn06182: Protein-tyrosine-phosphate phosphohydrolase | H2O + Protein tyrosine phosphate => Phosphate + H+ + Protein tyrosine | cytosol | 3.1.3.48 | - | -